# Cardiolipin Biosynthesis CL(13:0/a-13:0/20:0/24:0) (SMP0196152)

Organism: Homo sapiens
Category: Metabolite Pathway / Metabolic

## Description
Cardiolipin (CL) is an important component of the inner mitochondrial membrane where it constitutes about 20% of the total lipid composition. It is essential for the optimal function of numerous enzymes that are involved in mitochondrial energy metabolism (Wikipedia). Cardiolipin biosynthesis occurs mainly in the mitochondria, but there also exists an alternative synthesis route for CDP-diacylglycerol that takes place in the endoplasmic reticulum. This second route may supplement this pathway. All membrane-localized enzymes are coloured dark green in the image. First, dihydroxyacetone phosphate (or glycerone phosphate) from glycolysis is used by the cytosolic enzyme glycerol-3-phosphate dehydrogenase [NAD(+)] to synthesize sn-glycerol 3-phosphate. Second, the mitochondrial outer membrane enzyme glycerol-3-phosphate acyltransferase esterifies an acyl-group to the sn-1 position of sn-glycerol 3-phosphate to form 1-acyl-sn-glycerol 3-phosphate (lysophosphatidic acid or LPA). Third, the enzyme 1-acyl-sn-glycerol-3-phosphate acyltransferase converts LPA into phosphatidic acid (PA or 1,2-diacyl-sn-glycerol 3-phosphate) by esterifying an acyl-group to the sn-2 position of the glycerol backbone. PA is then transferred to the inner mitochondrial membrane to continue cardiolipin synthesis. Fourth, magnesium-dependent phosphatidate cytidylyltransferase catalyzes the conversion of PA into CDP-diacylglycerol. Fifth, CDP-diacylglycerol--glycerol-3-phosphate 3-phosphatidyltransferase synthesizes phosphatidylglycerophosphate (PGP). Sixth, phosphatidylglycerophosphatase and protein-tyrosine phosphatase dephosphorylates PGP to form phosphatidylglycerol (PG). Last, cardiolipin synthase catalyzes the synthesis of cardiolipin by transferring a phosphatidyl group from a second CDP-diacylglycerol to PG. It requires a divalent metal cation cofactor.

## Reactions among these elements
1. Dihydroxyacetone phosphate + NADH => Glycerol 3-phosphate + NAD; catalysed by Glycerol-3-phosphate dehydrogenase [NAD(+)], cytoplasmic (GPD1)

## Proteins
Glycerol-3-phosphate dehydrogenase [NAD(+)], cytoplasmic (GPD1, P21695); 1-Acyl-sn-glycerol-3-phosphate acyltransferase epsilon (AGPAT5, Q9NUQ2); Phosphatidate cytidylyltransferase 2 (CDS2, O95674); CDP-diacylglycerol--glycerol-3-phosphate 3-phosphatidyltransferase, mitochondrial (PGS1, Q32NB8); Phosphatidylglycerophosphatase and protein-tyrosine phosphatase 1 (PTPMT1, Q8WUK0); Cardiolipin synthase (CRLS1, Q9UJA2); Glycerol-3-phosphate acyltransferase

## Genes in the diagram
GPAM

## Metabolites
Anteisotridecanoyl-CoA; CDP-DG(20:0/24:0); Coenzyme A; Cytidine monophosphate; Cytidine triphosphate; Dihydroxyacetone phosphate; Glycerol 3-phosphate; Hydrogen Ion; NAD; NADH; PG(16:0/16:0); Phosphate; Pyrophosphate; Tridecanoyl-CoA; Water

## References
PMID 16678169, PMID 21173190, PMID 22409430, PMID 18238778, PMID 16460752, PMID 24549054, PMID 7772607, PMID 14702039, PMID 17974005